AGORA2 Escherichia coli 5412: Transport, periplasmatic (part 6 of 6)
Organism: Escherichia coli 5412
1141 reactions.

962. Glucuronate transport in via proton symport SCH 57871 Glucuronide, periplasmatic (SCH_57871_GLCt2pp)
   H+ [periplasm] + SCH 57871 Glucuronide [periplasm] => H+ [cytosol] + SCH 57871 Glucuronide [cytosol]

963. beta-glucuronidase reaction product export SCH 57871, periplasmatic (SCH_57871tepp)
   SCH 57871 [cytosol] => SCH 57871 [periplasm]

964. SCH 57871 diffusion extracellular to periplasm (SCH_57871tex)
   SCH 57871 [extracellular space] <=> SCH 57871 [periplasm]

965. selenite diffusion extracellular to periplasm (SELNItex)
   selenite [extracellular space] <=> selenite [periplasm]

966. selenate diffusion extracellular to periplasm (SELtex)
   selenate [extracellular space] <=> selenate [periplasm]

967. D-serine diffusion extracellular to periplasm (SER_Dtex)
   D-serine [extracellular space] <=> D-serine [periplasm]

968. d_Serine transport via proton symport, periplasmatic (DSERt2rpp)
   H+ [periplasm] + D-serine [periplasm] <=> H+ [cytosol] + D-serine [cytosol]

969. L-serine diffusion extracellular to periplasm (SER_Ltex)
   L-serine [extracellular space] <=> L-serine [periplasm]

970. Major Facilitator (Mfs) Tcdb:2.A.18.8.1, periplasmatic (r2471pp)
   H+ [periplasm] + L-serine [periplasm] => H+ [cytosol] + L-serine [cytosol]

971. Major Facilitator (Mfs) Tcdb:2.A.1.44.1, periplasmatic (r2526pp)
   L-serine [periplasm] <=> L-serine [cytosol]

972. Nw 1689 Acyl Glucuronide diffusion extracellular to periplasm (SFND_1689_GLCtex)
   Nw 1689 Acyl Glucuronide [extracellular space] <=> Nw 1689 Acyl Glucuronide [periplasm]

973. Glucuronate transport in via proton symport Nw 1689 Acyl Glucuronide, periplasmatic (SFND_1689_GLCt2pp)
   H+ [periplasm] + Nw 1689 Acyl Glucuronide [periplasm] => H+ [cytosol] + Nw 1689 Acyl Glucuronide [cytosol]

974. beta-glucuronidase reaction product export Nw 1689 (N-Dealkylated Safinamide), periplasmatic (SFND_1689tepp)
   Nw 1689 (N-Dealkylated Safinamide) [cytosol] => Nw 1689 (N-Dealkylated Safinamide) [periplasm]

975. Nw 1689 (N-Dealkylated Safinamide) diffusion extracellular to periplasm (SFND_1689tex)
   Nw 1689 (N-Dealkylated Safinamide) [extracellular space] <=> Nw 1689 (N-Dealkylated Safinamide) [periplasm]

976. Sulfathiazole Glucuronide diffusion extracellular to periplasm (SFTZ_GLCtex)
   Sulfathiazole Glucuronide [extracellular space] <=> Sulfathiazole Glucuronide [periplasm]

977. Glucuronate transport in via proton symport Sulfathiazole Glucuronide, periplasmatic (SFTZ_GLCt2pp)
   H+ [periplasm] + Sulfathiazole Glucuronide [periplasm] => H+ [cytosol] + Sulfathiazole Glucuronide [cytosol]

978. beta-glucuronidase reaction product export Sulfathiazole, periplasmatic (SFTZtepp)
   Sulfathiazole [cytosol] => Sulfathiazole [periplasm]

979. Sulfathiazole diffusion extracellular to periplasm (SFTZtex)
   Sulfathiazole [extracellular space] <=> Sulfathiazole [periplasm]

980. Siroheme diffusion extracellular to periplasm (SHEMEtex)
   Siroheme [extracellular space] <=> Siroheme [periplasm]

981. Siroheme transport via ABC system, periplasmatic (SHEMEabcpp)
   ATP [cytosol] + H2O [cytosol] + Siroheme [periplasm] => ADP [cytosol] + H+ [cytosol] + phosphate [cytosol] + Siroheme [cytosol]

982. simvastatin-acyl-glucuronide diffusion extracellular to periplasm (SIMVGLUCtex)
   simvastatin-acyl-glucuronide [extracellular space] <=> simvastatin-acyl-glucuronide [periplasm]

983. Glucuronate transport in via proton symport simvastatin-acyl-glucuronide, periplasmatic (SIMVGLUCt2pp)
   H+ [periplasm] + simvastatin-acyl-glucuronide [periplasm] => H+ [cytosol] + simvastatin-acyl-glucuronide [cytosol]

984. 2-Sulfamoylacetylphenol Glucuronide diffusion extracellular to periplasm (SMAP_GLCtex)
   2-Sulfamoylacetylphenol Glucuronide [extracellular space] <=> 2-Sulfamoylacetylphenol Glucuronide [periplasm]

985. Glucuronate transport in via proton symport 2-Sulfamoylacetylphenol Glucuronide, periplasmatic (SMAP_GLCt2pp)
   H+ [periplasm] + 2-Sulfamoylacetylphenol Glucuronide [periplasm] => H+ [cytosol] + 2-Sulfamoylacetylphenol Glucuronide [cytosol]

986. beta-glucuronidase reaction product export 2-Sulfamoylacetylphenol, periplasmatic (SMAPtepp)
   2-Sulfamoylacetylphenol [cytosol] => 2-Sulfamoylacetylphenol [periplasm]

987. 2-Sulfamoylacetylphenol diffusion extracellular to periplasm (SMAPtex)
   2-Sulfamoylacetylphenol [extracellular space] <=> 2-Sulfamoylacetylphenol [periplasm]

988. beta-glucuronidase reaction product export simvastatin dihydroxy acid form, periplasmatic (SMVACIDtepp)
   simvastatin dihydroxy acid form [cytosol] => simvastatin dihydroxy acid form [periplasm]

989. simvastatin dihydroxy acid form diffusion extracellular to periplasm (SMVACIDtex)
   simvastatin dihydroxy acid form [extracellular space] <=> simvastatin dihydroxy acid form [periplasm]

990. SN38 glucuronide diffusion extracellular to periplasm (SN38Gtex)
   SN38 glucuronide [extracellular space] <=> SN38 glucuronide [periplasm]

991. Glucuronate transport in via proton symport SN38 glucuronide, periplasmatic (SN38Gt2pp)
   H+ [periplasm] + SN38 glucuronide [periplasm] => H+ [cytosol] + SN38 glucuronide [cytosol]

992. beta-glucuronidase reaction product export SN-38 (active metabolite of irinotecan), periplasmatic (SN38tepp)
   SN-38 [cytosol] => SN-38 [periplasm]

993. SN-38 diffusion extracellular to periplasm (SN38tex)
   SN-38 [extracellular space] <=> SN-38 [periplasm]

994. sulfate diffusion extracellular to periplasm (SO4tex)
   sulfate [extracellular space] <=> sulfate [periplasm]

995. sulfate transport in via proton symport, periplasmatic (SO4t2pp)
   H+ [periplasm] + sulfate [periplasm] <=> H+ [cytosol] + sulfate [cytosol]

996. sulfate transport via ABC system, periplasmatic (SULabcpp), EC 3.6.3.25
   ATP [cytosol] + H2O [cytosol] + sulfate [periplasm] => ADP [cytosol] + H+ [cytosol] + phosphate [cytosol] + sulfate [cytosol]

997. Spermidine diffusion extracellular to periplasm (SPMDtex)
   Spermidine [extracellular space] <=> Spermidine [periplasm]

998. spermidine transport via ABC system, periplasmatic (SPMDabcpp), EC 3.6.3.31
   ATP [cytosol] + H2O [cytosol] + Spermidine [periplasm] => ADP [cytosol] + H+ [cytosol] + phosphate [cytosol] + Spermidine [cytosol]

999. Sulfinpyrazone Glucuronide diffusion extracellular to periplasm (SPZ_GLCtex)
   Sulfinpyrazone Glucuronide [extracellular space] <=> Sulfinpyrazone Glucuronide [periplasm]

1000. Glucuronate transport in via proton symport Sulfinpyrazone Glucuronide, periplasmatic (SPZ_GLCt2pp)
   H+ [periplasm] + Sulfinpyrazone Glucuronide [periplasm] => H+ [cytosol] + Sulfinpyrazone Glucuronide [cytosol]

1001. Sulfinpyrazone Sulfone Glucuronide diffusion extracellular to periplasm (SPZ_SFN_GLCtex)
   Sulfinpyrazone Sulfone Glucuronide [extracellular space] <=> Sulfinpyrazone Sulfone Glucuronide [periplasm]

1002. Glucuronate transport in via proton symport Sulfinpyrazone Sulfone Glucuronide, periplasmatic (SPZ_SFN_GLCt2pp)
   H+ [periplasm] + Sulfinpyrazone Sulfone Glucuronide [periplasm] => H+ [cytosol] + Sulfinpyrazone Sulfone Glucuronide [cytosol]

1003. beta-glucuronidase reaction product export Sulfinpyrazone Sulfone, periplasmatic (SPZ_SFNtepp)
   Sulfinpyrazone Sulfone [cytosol] => Sulfinpyrazone Sulfone [periplasm]

1004. Sulfinpyrazone Sulfone diffusion extracellular to periplasm (SPZ_SFNtex)
   Sulfinpyrazone Sulfone [extracellular space] <=> Sulfinpyrazone Sulfone [periplasm]

1005. beta-glucuronidase reaction product export Sulfinpyrazone, periplasmatic (SPZtepp)
   Sulfinpyrazone [cytosol] => Sulfinpyrazone [periplasm]

1006. Sulfinpyrazone diffusion extracellular to periplasm (SPZtex)
   Sulfinpyrazone [extracellular space] <=> Sulfinpyrazone [periplasm]

1007. Sitagliptin M3 (Ether Glucuronide Conjugate Of A Hydroxylated Derivative) diffusion extracellular to periplasm (STG_M3tex)
   Sitagliptin M3 (Ether Glucuronide Conjugate Of A Hydroxylated Derivative) [extracellular space] <=> Sitagliptin M3 (Ether Glucuronide Conjugate Of A Hydroxylated Derivative) [periplasm]

1008. Glucuronate transport in via proton symport Sitagliptin M3 (Ether Glucuronide Conjugate Of A Hydroxylated Derivative), periplasm... <Preview truncated at 128 characters> (STG_M3t2pp)
   H+ [periplasm] + Sitagliptin M3 (Ether Glucuronide Conjugate Of A Hydroxylated Derivative) [periplasm] => H+ [cytosol] + Sitagliptin M3 (Ether Glucuronide Conjugate Of A Hydroxylated Derivative) [cytosol]

1009. Sitagliptin M4 (N-Carbomyl Glucuronide Conjugate) diffusion extracellular to periplasm (STG_M4tex)
   Sitagliptin M4 (N-Carbomyl Glucuronide Conjugate) [extracellular space] <=> Sitagliptin M4 (N-Carbomyl Glucuronide Conjugate) [periplasm]

1010. Glucuronate transport in via proton symport Sitagliptin M4 (N-Carbomyl Glucuronide Conjugate), periplasmatic (STG_M4t2pp)
   H+ [periplasm] + Sitagliptin M4 (N-Carbomyl Glucuronide Conjugate) [periplasm] => H+ [cytosol] + Sitagliptin M4 (N-Carbomyl Glucuronide Conjugate) [cytosol]

1011. beta-glucuronidase reaction product export Sitagliptin, periplasmatic (STGtepp)
   Sitagliptin [cytosol] => Sitagliptin [periplasm]

1012. Sitagliptin diffusion extracellular to periplasm (STGtex)
   Sitagliptin [extracellular space] <=> Sitagliptin [periplasm]

1013. Sucrose diffusion extracellular to periplasm (SUCRtex)
   Sucrose [extracellular space] <=> Sucrose [periplasm]

1014. sucrose transport via PEP:Pyr PTS, periplasmatic (SUCptspp)
   Phosphoenolpyruvate [cytosol] + Sucrose [periplasm] => Pyruvate [cytosol] + Sucrose 6-phosphate [cytosol]

1015. sulfoacetate diffusion extracellular to periplasm (SULFACtex)
   sulfoacetate [extracellular space] <=> sulfoacetate [periplasm]

1016. sulfoacetate transport via ABC system, periplasmatic (SULFACabcpp)
   ATP [cytosol] + H2O [cytosol] + sulfoacetate [periplasm] => ADP [cytosol] + H+ [cytosol] + phosphate [cytosol] + sulfoacetate [cytosol]

1017. S-4-Hydroxywarfarin Glucuronate diffusion extracellular to periplasm (S_4OH_WARF_GLCtex)
   S-4-Hydroxywarfarin Glucuronate [extracellular space] <=> S-4-Hydroxywarfarin Glucuronate [periplasm]

1018. Glucuronate transport in via proton symport S-4-Hydroxywarfarin Glucuronate, periplasmatic (S_4OH_WARF_GLCt2pp)
   S-4-Hydroxywarfarin Glucuronate [periplasm] + H+ [periplasm] => S-4-Hydroxywarfarin Glucuronate [cytosol] + H+ [cytosol]

1019. beta-glucuronidase reaction product export S-4-Hydroxywarfarin, periplasmatic (S_4OH_WARFtepp)
   S-4-Hydroxywarfarin [cytosol] => S-4-Hydroxywarfarin [periplasm]

1020. S-4-Hydroxywarfarin diffusion extracellular to periplasm (S_4OH_WARFtex)
   S-4-Hydroxywarfarin [extracellular space] <=> S-4-Hydroxywarfarin [periplasm]

1021. S-6-Hydroxywarfarin Glucuronate diffusion extracellular to periplasm (S_6OH_WARF_GLCtex)
   S-6-Hydroxywarfarin Glucuronate [extracellular space] <=> S-6-Hydroxywarfarin Glucuronate [periplasm]

1022. Glucuronate transport in via proton symport S-6-Hydroxywarfarin Glucuronate, periplasmatic (S_6OH_WARF_GLCt2pp)
   S-6-Hydroxywarfarin Glucuronate [periplasm] + H+ [periplasm] => S-6-Hydroxywarfarin Glucuronate [cytosol] + H+ [cytosol]

1023. beta-glucuronidase reaction product export S-6-Hydroxywarfarin, periplasmatic (S_6OH_WARFtepp)
   S-6-Hydroxywarfarin [cytosol] => S-6-Hydroxywarfarin [periplasm]

1024. S-6-Hydroxywarfarin diffusion extracellular to periplasm (S_6OH_WARFtex)
   S-6-Hydroxywarfarin [extracellular space] <=> S-6-Hydroxywarfarin [periplasm]

1025. D-Tagaturonate diffusion extracellular to periplasm (TAGURtex)
   D-Tagaturonate [extracellular space] <=> D-Tagaturonate [periplasm]

1026. D-Tagaturonate transport via ABC system, periplasmatic (TAGURabcpp)
   ATP [cytosol] + H2O [cytosol] + D-Tagaturonate [periplasm] => ADP [cytosol] + H+ [cytosol] + phosphate [cytosol] + D-Tagaturonate [cytosol]

1027. N-(2-Methyl-3-Chlorophenyl)-Anthranilic Acid diffusion extracellular to periplasm (TATtex)
   N-(2-Methyl-3-Chlorophenyl)-Anthranilic Acid [extracellular space] <=> N-(2-Methyl-3-Chlorophenyl)-Anthranilic Acid [periplasm]

1028. Glucuronate transport in via proton symport N-(2-Methyl-3-Chlorophenyl)-Anthranilic Acid, periplasmatic (TATt2pp)
   H+ [periplasm] + N-(2-Methyl-3-Chlorophenyl)-Anthranilic Acid [periplasm] => H+ [cytosol] + N-(2-Methyl-3-Chlorophenyl)-Anthranilic Acid [cytosol]

1029. Taurine diffusion extracellular to periplasm (TAURtex)
   Taurine [extracellular space] <=> Taurine [periplasm]

1030. taurine transport via ABC system, periplasmatic (TAURabcpp), EC 3.6.3.36
   ATP [cytosol] + H2O [cytosol] + Taurine [periplasm] => ADP [cytosol] + H+ [cytosol] + phosphate [cytosol] + Taurine [cytosol]

1031. Taurocholate diffusion extracellular to periplasm (TCHOLAtex)
   taurocholate [extracellular space] <=> taurocholate [periplasm]

1032. taurochenodeoxycholate diffusion extracellular to periplasm (TDCHOLAtex)
   taurochenodeoxycholate [extracellular space] <=> taurochenodeoxycholate [periplasm]

1033. Taurodeoxycholic acid diffusion extracellular to periplasm (TDECHOLAtex)
   Taurodeoxycholic acid [extracellular space] <=> Taurodeoxycholic acid [periplasm]

1034. Troglitazone Glucuronide diffusion extracellular to periplasm (TGZ_GLCtex)
   Troglitazone Glucuronide [extracellular space] <=> Troglitazone Glucuronide [periplasm]

1035. Glucuronate transport in via proton symport Troglitazone Glucuronide, periplasmatic (TGZ_GLCt2pp)
   H+ [periplasm] + Troglitazone Glucuronide [periplasm] => H+ [cytosol] + Troglitazone Glucuronide [cytosol]

1036. beta-glucuronidase reaction product export Troglitazone, periplasmatic (TGZtepp)
   Troglitazone [cytosol] => Troglitazone [periplasm]

1037. Troglitazone diffusion extracellular to periplasm (TGZtex)
   Troglitazone [extracellular space] <=> Troglitazone [periplasm]

1038. Tetrahydrofolate secretion, periplasmatic (THFtepp)
   5,6,7,8-Tetrahydrofolate [cytosol] => 5,6,7,8-Tetrahydrofolate [periplasm]

1039. 5,6,7,8-Tetrahydrofolate diffusion extracellular to periplasm (THFtex)
   5,6,7,8-Tetrahydrofolate [extracellular space] <=> 5,6,7,8-Tetrahydrofolate [periplasm]

1040. Thiamin diffusion extracellular to periplasm (THMtex)
   Thiamin [extracellular space] <=> Thiamin [periplasm]

1041. thiamine transport via ABC system, periplasmatic (THMabcpp)
   ATP [cytosol] + H2O [cytosol] + Thiamin [periplasm] => ADP [cytosol] + H+ [cytosol] + phosphate [cytosol] + Thiamin [cytosol]

1042. Thiamine export via diffusion, periplasmatic (THMtepp)
   Thiamin [cytosol] => Thiamin [periplasm]

1043. L-threonine diffusion extracellular to periplasm (THR_Ltex)
   L-threonine [extracellular space] <=> L-threonine [periplasm]

1044. L-threonine reversible transport via proton symport, periplasmatic (THRt2rpp)
   H+ [periplasm] + L-threonine [periplasm] <=> H+ [cytosol] + L-threonine [cytosol]

1045. beta-glucuronidase reaction product export thiomethyl-sulphoxide-conjugate-acetaminophen, periplasmatic (THSACMPtepp)
   thiomethyl-sulphoxide-conjugate-acetaminophen [cytosol] => thiomethyl-sulphoxide-conjugate-acetaminophen [periplasm]

1046. thiomethyl-sulphoxide-conjugate-acetaminophen diffusion extracellular to periplasm (THSACMPtex)
   thiomethyl-sulphoxide-conjugate-acetaminophen [extracellular space] <=> thiomethyl-sulphoxide-conjugate-acetaminophen [periplasm]

1047. Thymidine diffusion extracellular to periplasm (THYMDtex)
   Thymidine [extracellular space] <=> Thymidine [periplasm]

1048. Thymidine Transport in via Proton Symport Reversible, periplasmatic (THMDt2rpp)
   H+ [periplasm] + Thymidine [periplasm] <=> H+ [cytosol] + Thymidine [cytosol]

1049. Thymidine Transport in via Sodium Symport, periplasmatic (THMDt4pp)
   Sodium [periplasm] + Thymidine [periplasm] => Sodium [cytosol] + Thymidine [cytosol]

1050. beta-glucuronidase reaction product export Tolfenamic Acid 1A, periplasmatic (TLF_A_1Atepp)
   Tolfenamic Acid 1A [cytosol] => Tolfenamic Acid 1A [periplasm]

1051. Tolfenamic Acid 1A diffusion extracellular to periplasm (TLF_A_1Atex)
   Tolfenamic Acid 1A [extracellular space] <=> Tolfenamic Acid 1A [periplasm]

1052. beta-glucuronidase reaction product export Tolfenamic Acid 1B, periplasmatic (TLF_A_1Btepp)
   Tolfenamic Acid 1B [cytosol] => Tolfenamic Acid 1B [periplasm]

1053. Tolfenamic Acid 1B diffusion extracellular to periplasm (TLF_A_1Btex)
   Tolfenamic Acid 1B [extracellular space] <=> Tolfenamic Acid 1B [periplasm]

1054. beta-glucuronidase reaction product export Tolfenamic Acid 1X, periplasmatic (TLF_A_1Xtepp)
   Tolfenamic Acid 1X [cytosol] => Tolfenamic Acid 1X [periplasm]

1055. Tolfenamic Acid 1X diffusion extracellular to periplasm (TLF_A_1Xtex)
   Tolfenamic Acid 1X [extracellular space] <=> Tolfenamic Acid 1X [periplasm]

1056. beta-glucuronidase reaction product export Tolfenamic Acid 2A, periplasmatic (TLF_A_2Atepp)
   Tolfenamic Acid 2A [cytosol] => Tolfenamic Acid 2A [periplasm]

1057. Tolfenamic Acid 2A diffusion extracellular to periplasm (TLF_A_2Atex)
   Tolfenamic Acid 2A [extracellular space] <=> Tolfenamic Acid 2A [periplasm]

1058. beta-glucuronidase reaction product export Tolfenamic Acid 2, periplasmatic (TLF_A_2tepp)
   Tolfenamic Acid 2 [cytosol] => Tolfenamic Acid 2 [periplasm]

1059. Tolfenamic Acid 2 diffusion extracellular to periplasm (TLF_A_2tex)
   Tolfenamic Acid 2 [extracellular space] <=> Tolfenamic Acid 2 [periplasm]

1060. beta-glucuronidase reaction product export Tolfenamic Acid 3, periplasmatic (TLF_A_3tepp)
   Tolfenamic Acid 3 [cytosol] => Tolfenamic Acid 3 [periplasm]

1061. Tolfenamic Acid 3 diffusion extracellular to periplasm (TLF_A_3tex)
   Tolfenamic Acid 3 [extracellular space] <=> Tolfenamic Acid 3 [periplasm]

1062. beta-glucuronidase reaction product export Tolfenamic Acid 4, periplasmatic (TLF_A_4tepp)
   Tolfenamic Acid 4 [cytosol] => Tolfenamic Acid 4 [periplasm]

1063. Tolfenamic Acid 4 diffusion extracellular to periplasm (TLF_A_4tex)
   Tolfenamic Acid 4 [extracellular space] <=> Tolfenamic Acid 4 [periplasm]

1064. N-(2-Hydroxymethyl-3-Chlorophenyl)-Anthranilic Acid  diffusion extracellular to periplasm (TLF_A_M1tex)
   N-(2-Hydroxymethyl-3-Chlorophenyl)-Anthranilic Acid [extracellular space] <=> N-(2-Hydroxymethyl-3-Chlorophenyl)-Anthranilic Acid [periplasm]

1065. Glucuronate transport in via proton symport N-(2-Hydroxymethyl-3-Chlorophenyl)-Anthranilic Acid, periplasmatic (TLF_A_M1t2pp)
   H+ [periplasm] + N-(2-Hydroxymethyl-3-Chlorophenyl)-Anthranilic Acid [periplasm] => H+ [cytosol] + N-(2-Hydroxymethyl-3-Chlorophenyl)-Anthranilic Acid [cytosol]

1066. N-(2-Hydroxymethyl-3-Chloro-4-Hydroxyphenyl)-Anthranilic Acid  diffusion extracellular to periplasm (TLF_A_M2tex)
   N-(2-Hydroxymethyl-3-Chloro-4-Hydroxyphenyl)-Anthranilic Acid [extracellular space] <=> N-(2-Hydroxymethyl-3-Chloro-4-Hydroxyphenyl)-Anthranilic Acid [periplasm]

1067. Glucuronate transport in via proton symport N-(2-Hydroxymethyl-3-Chloro-4-Hydroxyphenyl)-Anthranilic Acid, periplasmatic (TLF_A_M2t2pp)
   H+ [periplasm] + N-(2-Hydroxymethyl-3-Chloro-4-Hydroxyphenyl)-Anthranilic Acid [periplasm] => H+ [cytosol] + N-(2-Hydroxymethyl-3-Chloro-4-Hydroxyphenyl)-Anthranilic Acid [cytosol]

1068. N-(2-Formyl-3-Chlorophenyl) Anthranilic Acid  diffusion extracellular to periplasm (TLF_A_M3tex)
   N-(2-Formyl-3-Chlorophenyl) Anthranilic Acid [extracellular space] <=> N-(2-Formyl-3-Chlorophenyl) Anthranilic Acid [periplasm]

1069. Glucuronate transport in via proton symport N-(2-Formyl-3-Chlorophenyl) Anthranilic Acid, periplasmatic (TLF_A_M3t2pp)
   H+ [periplasm] + N-(2-Formyl-3-Chlorophenyl) Anthranilic Acid [periplasm] => H+ [cytosol] + N-(2-Formyl-3-Chlorophenyl) Anthranilic Acid [cytosol]

1070. Tolfenamic Acid M4A diffusion extracellular to periplasm (TLF_A_M4Atex)
   Tolfenamic Acid M4A [extracellular space] <=> Tolfenamic Acid M4A [periplasm]

1071. Glucuronate transport in via proton symport Tolfenamic Acid M4A, periplasmatic (TLF_A_M4At2pp)
   H+ [periplasm] + Tolfenamic Acid M4A [periplasm] => H+ [cytosol] + Tolfenamic Acid M4A [cytosol]

1072. N-(2-Methyl-3- Chloro-4-Hydroxyphenyl)-Anthranilic Acid  diffusion extracellular to periplasm (TLF_A_M4tex)
   N-(2-Methyl-3- Chloro-4-Hydroxyphenyl)-Anthranilic Acid [extracellular space] <=> N-(2-Methyl-3- Chloro-4-Hydroxyphenyl)-Anthranilic Acid [periplasm]

1073. Glucuronate transport in via proton symport N-(2-Methyl-3- Chloro-4-Hydroxyphenyl)-Anthranilic Acid, periplasmatic (TLF_A_M4t2pp)
   H+ [periplasm] + N-(2-Methyl-3- Chloro-4-Hydroxyphenyl)-Anthranilic Acid [periplasm] => H+ [cytosol] + N-(2-Methyl-3- Chloro-4-Hydroxyphenyl)-Anthranilic Acid [cytosol]

1074. Tolfenamic Acid M5A diffusion extracellular to periplasm (TLF_A_M5Atex)
   Tolfenamic Acid M5A [extracellular space] <=> Tolfenamic Acid M5A [periplasm]

1075. Glucuronate transport in via proton symport Tolfenamic Acid M5A, periplasmatic (TLF_A_M5At2pp)
   H+ [periplasm] + Tolfenamic Acid M5A [periplasm] => H+ [cytosol] + Tolfenamic Acid M5A [cytosol]

1076. Tolfenamic Acid M5B diffusion extracellular to periplasm (TLF_A_M5Btex)
   Tolfenamic Acid M5B [extracellular space] <=> Tolfenamic Acid M5B [periplasm]

1077. Glucuronate transport in via proton symport Tolfenamic Acid M5B, periplasmatic (TLF_A_M5Bt2pp)
   H+ [periplasm] + Tolfenamic Acid M5B [periplasm] => H+ [cytosol] + Tolfenamic Acid M5B [cytosol]

1078. N-(2-Methyl-3-Chloro-5-Hydroxyphenyl)-Anthranilic Acid  diffusion extracellular to periplasm (TLF_A_M5tex)
   N-(2-Methyl-3-Chloro-5-Hydroxyphenyl)-Anthranilic Acid [extracellular space] <=> N-(2-Methyl-3-Chloro-5-Hydroxyphenyl)-Anthranilic Acid [periplasm]

1079. Glucuronate transport in via proton symport N-(2-Methyl-3-Chloro-5-Hydroxyphenyl)-Anthranilic Acid, periplasmatic (TLF_A_M5t2pp)
   H+ [periplasm] + N-(2-Methyl-3-Chloro-5-Hydroxyphenyl)-Anthranilic Acid [periplasm] => H+ [cytosol] + N-(2-Methyl-3-Chloro-5-Hydroxyphenyl)-Anthranilic Acid [cytosol]

1080. beta-glucuronidase reaction product export N-(2-Methyl-3-Chloro-5-Hydroxyphenyl)-Anthranilic Acid, periplasmatic (TLF_A_M5tepp)
   N-(2-Methyl-3-Chloro-5-Hydroxyphenyl)-Anthranilic Acid [cytosol] => N-(2-Methyl-3-Chloro-5-Hydroxyphenyl)-Anthranilic Acid [periplasm]

1081. N-(2-Carboxy-3-Chlorophenyl)-Anthranilic Acid  diffusion extracellular to periplasm (TLF_A_M6tex)
   N-(2-Carboxy-3-Chlorophenyl)-Anthranilic Acid [extracellular space] <=> N-(2-Carboxy-3-Chlorophenyl)-Anthranilic Acid [periplasm]

1082. Glucuronate transport in via proton symport N-(2-Carboxy-3-Chlorophenyl)-Anthranilic Acid, periplasmatic (TLF_A_M6t2pp)
   H+ [periplasm] + N-(2-Carboxy-3-Chlorophenyl)-Anthranilic Acid [periplasm] => H+ [cytosol] + N-(2-Carboxy-3-Chlorophenyl)-Anthranilic Acid [cytosol]

1083. N-(2-Methyl-3-Chloro-4-Metoxyphenyl)-Anthranilic Acid  diffusion extracellular to periplasm (TLF_A_M9tex)
   N-(2-Methyl-3-Chloro-4-Metoxyphenyl)-Anthranilic Acid [extracellular space] <=> N-(2-Methyl-3-Chloro-4-Metoxyphenyl)-Anthranilic Acid [periplasm]

1084. Glucuronate transport in via proton symport N-(2-Methyl-3-Chloro-4-Metoxyphenyl)-Anthranilic Acid, periplasmatic (TLF_A_M9t2pp)
   H+ [periplasm] + N-(2-Methyl-3-Chloro-4-Metoxyphenyl)-Anthranilic Acid [periplasm] => H+ [cytosol] + N-(2-Methyl-3-Chloro-4-Metoxyphenyl)-Anthranilic Acid [cytosol]

1085. beta-glucuronidase reaction product export Tolfenamic Acid, periplasmatic (TLF_Atepp)
   Tolfenamic Acid [cytosol] => Tolfenamic Acid [periplasm]

1086. Tolfenamic Acid diffusion extracellular to periplasm (TLF_Atex)
   Tolfenamic Acid [extracellular space] <=> Tolfenamic Acid [periplasm]

1087. Telmisartan Glucuronide diffusion extracellular to periplasm (TLMS_GLCtex)
   Telmisartan Glucuronide [extracellular space] <=> Telmisartan Glucuronide [periplasm]

1088. Glucuronate transport in via proton symport Telmisartan Glucuronide, periplasmatic (TLMS_GLCt2pp)
   H+ [periplasm] + Telmisartan Glucuronide [periplasm] => H+ [cytosol] + Telmisartan Glucuronide [cytosol]

1089. beta-glucuronidase reaction product export Telmisartan, periplasmatic (TLMStepp)
   Telmisartan [cytosol] => Telmisartan [periplasm]

1090. Telmisartan diffusion extracellular to periplasm (TLMStex)
   Telmisartan [extracellular space] <=> Telmisartan [periplasm]

1091. beta-glucuronidase reaction product export thiomethyl-conjugate-acetaminophen, periplasmatic (TMACMPtepp)
   thiomethyl-conjugate-acetaminophen [cytosol] => thiomethyl-conjugate-acetaminophen [periplasm]

1092. thiomethyl-conjugate-acetaminophen diffusion extracellular to periplasm (TMACMPtex)
   thiomethyl-conjugate-acetaminophen [extracellular space] <=> thiomethyl-conjugate-acetaminophen [periplasm]

1093. Trimethylamine N-oxide diffusion extracellular to periplasm (TMAOtex)
   Trimethylamine N-oxide [extracellular space] <=> Trimethylamine N-oxide [periplasm]

1094. trimethylamine diffusion extracellular to periplasm (TMAtex)
   trimethylamine [extracellular space] <=> trimethylamine [periplasm]

1095. Tolcapone N-Acetyl Amino Glucuronide diffusion extracellular to periplasm (TOLCP_AC_GLCtex)
   Tolcapone N-Acetyl Amino Glucuronide [extracellular space] <=> Tolcapone N-Acetyl Amino Glucuronide [periplasm]

1096. Glucuronate transport in via proton symport Tolcapone N-Acetyl Amino Glucuronide, periplasmatic (TOLCP_AC_GLCt2pp)
   H+ [periplasm] + Tolcapone N-Acetyl Amino Glucuronide [periplasm] => H+ [cytosol] + Tolcapone N-Acetyl Amino Glucuronide [cytosol]

1097. beta-glucuronidase reaction product export Tolcapone N-Acetyl Amino Metabolite, periplasmatic (TOLCP_ACtepp)
   Tolcapone N-Acetyl Amino Metabolite [cytosol] => Tolcapone N-Acetyl Amino Metabolite [periplasm]

1098. Tolcapone N-Acetyl Amino Metabolite diffusion extracellular to periplasm (TOLCP_ACtex)
   Tolcapone N-Acetyl Amino Metabolite [extracellular space] <=> Tolcapone N-Acetyl Amino Metabolite [periplasm]

1099. Tolcapone Amine Glucuronide diffusion extracellular to periplasm (TOLCP_AM_GLCtex)
   Tolcapone Amine Glucuronide [extracellular space] <=> Tolcapone Amine Glucuronide [periplasm]

1100. Glucuronate transport in via proton symport Tolcapone Amine Glucuronide, periplasmatic (TOLCP_AM_GLCt2pp)
   H+ [periplasm] + Tolcapone Amine Glucuronide [periplasm] => H+ [cytosol] + Tolcapone Amine Glucuronide [cytosol]

1101. beta-glucuronidase reaction product export Tolcapone Amine Derivative, periplasmatic (TOLCP_AMtepp)
   Tolcapone Amine Derivative [cytosol] => Tolcapone Amine Derivative [periplasm]

1102. Tolcapone Amine Derivative diffusion extracellular to periplasm (TOLCP_AMtex)
   Tolcapone Amine Derivative [extracellular space] <=> Tolcapone Amine Derivative [periplasm]

1103. Tolcapone 3-Beta-D-Glucuronide diffusion extracellular to periplasm (TOLCP_GLCtex)
   Tolcapone 3-Beta-D-Glucuronide [extracellular space] <=> Tolcapone 3-Beta-D-Glucuronide [periplasm]

1104. Glucuronate transport in via proton symport Tolcapone 3-Beta-D-Glucuronide, periplasmatic (TOLCP_GLCt2pp)
   H+ [periplasm] + Tolcapone 3-Beta-D-Glucuronide [periplasm] => H+ [cytosol] + Tolcapone 3-Beta-D-Glucuronide [cytosol]

1105. beta-glucuronidase reaction product export Tolcapone?Ñ?è, periplasmatic (TOLCPtepp)
   Tolcapone [cytosol] => Tolcapone [periplasm]

1106. Tolcapone?Ñ?è diffusion extracellular to periplasm (TOLCPtex)
   Tolcapone [extracellular space] <=> Tolcapone [periplasm]

1107. beta-glucuronidase reaction product export Tempol Hydroxylamine, periplasmatic (TPNOHtepp)
   Tempol Hydroxylamine [cytosol] => Tempol Hydroxylamine [periplasm]

1108. Tempol Hydroxylamine diffusion extracellular to periplasm (TPNOHtex)
   Tempol Hydroxylamine [extracellular space] <=> Tempol Hydroxylamine [periplasm]

1109. Tempol 1-O-Glucuronide And 4-O-Glucoside diffusion extracellular to periplasm (TPNO_1GLC_4Gtex)
   Tempol 1-O-Glucuronide And 4-O-Glucoside [extracellular space] <=> Tempol 1-O-Glucuronide And 4-O-Glucoside [periplasm]

1110. Glucuronate transport in via proton symport Tempol 1-O-Glucuronide And 4-O-Glucoside, periplasmatic (TPNO_1GLC_4Gt2pp)
   H+ [periplasm] + Tempol 1-O-Glucuronide And 4-O-Glucoside [periplasm] => H+ [cytosol] + Tempol 1-O-Glucuronide And 4-O-Glucoside [cytosol]

1111. Tempol 4-O-Glucuronide diffusion extracellular to periplasm (TPNO_4GLCtex)
   Tempol 4-O-Glucuronide [extracellular space] <=> Tempol 4-O-Glucuronide [periplasm]

1112. Glucuronate transport in via proton symport Tempol 4-O-Glucuronide, periplasmatic (TPNO_4GLCt2pp)
   H+ [periplasm] + Tempol 4-O-Glucuronide [periplasm] => H+ [cytosol] + Tempol 4-O-Glucuronide [cytosol]

1113. beta-glucuronidase reaction product export Tempol 4-O-Glucoside, periplasmatic (TPNO_4Gtepp)
   Tempol 4-O-Glucoside [cytosol] => Tempol 4-O-Glucoside [periplasm]

1114. Tempol 4-O-Glucoside diffusion extracellular to periplasm (TPNO_4Gtex)
   Tempol 4-O-Glucoside [extracellular space] <=> Tempol 4-O-Glucoside [periplasm]

1115. Trehalose diffusion extracellular to periplasm (TREtex)
   Trehalose [extracellular space] <=> Trehalose [periplasm]

1116. trehalose transport via PEP:Pyr PTS, periplasmatic (TREptspp), EC 2.7.1.69
   Phosphoenolpyruvate [cytosol] + Trehalose [periplasm] => Pyruvate [cytosol] + alpha,alpha-Trehalose 6-phosphate [cytosol]

1117. L-tryptophan diffusion extracellular to periplasm (TRP_Ltex)
   L-tryptophan [extracellular space] <=> L-tryptophan [periplasm]

1118. L-tryptophan reversible transport via proton symport, periplasmatic (TRPt2rpp)
   H+ [periplasm] + L-tryptophan [periplasm] <=> H+ [cytosol] + L-tryptophan [cytosol]

1119. thiomethyl-sulphoxide-acetaminophen-glucuronide diffusion extracellular to periplasm (TSACMGLUCtex)
   thiomethyl-sulphoxide-acetaminophen-glucuronide [extracellular space] <=> thiomethyl-sulphoxide-acetaminophen-glucuronide [periplasm]

1120. Glucuronate transport in via proton symport thiomethyl-sulphoxide-acetaminophen-glucuronide, periplasmatic (TSACMGLUCt2pp)
   H+ [periplasm] + thiomethyl-sulphoxide-acetaminophen-glucuronide [periplasm] => H+ [cytosol] + thiomethyl-sulphoxide-acetaminophen-glucuronide [cytosol]

1121. thiosulfate(2-) diffusion extracellular to periplasm (TSULtex)
   thiosulfate(2-) [extracellular space] <=> thiosulfate(2-) [periplasm]

1122. thiosulfate transport via ABC system, periplasmatic (TSULabcpp), EC 3.6.3.25
   ATP [cytosol] + H2O [cytosol] + thiosulfate(2-) [periplasm] => ADP [cytosol] + H+ [cytosol] + phosphate [cytosol] + thiosulfate(2-) [cytosol]

1123. tetradecanoate (n-C14:0) diffusion extracellular to periplasm (TTDCAtex)
   tetradecanoate (n-C14:0) [extracellular space] <=> tetradecanoate (n-C14:0) [periplasm]

1124. Tetradecanoate transport via proton symport, periplasmatic (TTDCAt2pp)
   H+ [periplasm] + tetradecanoate (n-C14:0) [periplasm] => H+ [cytosol] + tetradecanoate (n-C14:0) [cytosol]

1125. L-tyrosine diffusion extracellular to periplasm (TYR_Ltex)
   L-tyrosine [extracellular space] <=> L-tyrosine [periplasm]

1126. L-tyrosine reversible transport via proton symport, periplasmatic (TYRt2rpp)
   H+ [periplasm] + L-tyrosine [periplasm] <=> H+ [cytosol] + L-tyrosine [cytosol]

1127. uracil diffusion extracellular to periplasm (URAtex)
   uracil [extracellular space] <=> uracil [periplasm]

1128. uracil transport in via proton symport, periplasmatic (URAt2pp)
   H+ [periplasm] + uracil [periplasm] => H+ [cytosol] + uracil [cytosol]

1129. Uridine diffusion extracellular to periplasm (URItex)
   Uridine [extracellular space] <=> Uridine [periplasm]

1130. Uridine Transport in via Proton Symport Reversible, periplasmatic (URIt2rpp)
   H+ [periplasm] + Uridine [periplasm] <=> H+ [cytosol] + Uridine [cytosol]

1131. Uridine Transport in via Sodium Symport, periplasmatic (URIt4pp)
   Sodium [periplasm] + Uridine [periplasm] => Sodium [cytosol] + Uridine [cytosol]

1132. L-valine diffusion extracellular to periplasm (VAL_Ltex)
   L-valine [extracellular space] <=> L-valine [periplasm]

1133. L-valine transport via ABC system, periplasmatic (VALabcpp)
   ATP [cytosol] + H2O [cytosol] + L-valine [periplasm] => ADP [cytosol] + H+ [cytosol] + phosphate [cytosol] + L-valine [cytosol]

1134. L-valine reversible transport via proton symport, periplasmatic (VALt2rpp)
   H+ [periplasm] + L-valine [periplasm] <=> H+ [cytosol] + L-valine [cytosol]

1135. Xanthine diffusion extracellular to periplasm (XANtex)
   Xanthine [extracellular space] <=> Xanthine [periplasm]

1136. xanthine transport in via proton symport, periplasmatic (XANt2pp)
   H+ [periplasm] + Xanthine [periplasm] => H+ [cytosol] + Xanthine [cytosol]

1137. aldehydo-D-xylose diffusion extracellular to periplasm (XYL_Dtex)
   aldehydo-D-xylose [extracellular space] <=> aldehydo-D-xylose [periplasm]

1138. D-xylose transport via ABC system, periplasmatic (XYLabcpp)
   ATP [cytosol] + H2O [cytosol] + aldehydo-D-xylose [periplasm] => ADP [cytosol] + H+ [cytosol] + phosphate [cytosol] + aldehydo-D-xylose [cytosol]

1139. D-Xylose Reversible Transport, periplasmatic (XYLtpp)
   aldehydo-D-xylose [periplasm] <=> aldehydo-D-xylose [cytosol]

1140. Zinc diffusion extracellular to periplasm (ZN2tex)
   Zinc [extracellular space] <=> Zinc [periplasm]

1141. zinc transport via ABC system, periplasmatic (ZNabcpp), EC 3.6.3.5
   ATP [cytosol] + H2O [cytosol] + Zinc [periplasm] => ADP [cytosol] + H+ [cytosol] + phosphate [cytosol] + Zinc [cytosol]